KBase model GCF_001028645.1: Purine metabolism
Organism: Staphylococcus capitis subsp. capitis
59 reactions and 48 genes.
The model file names no subsystems; reactions are grouped by the subsystem or pathway that their identifiers have in BiGG, VMH, KEGG or MetaCyc, so a group may be only a fragment of its pathway.

1. ATP:AMP phosphotransferase, EC 2.7.4.3
   ATP + AMP + H+ <-> 2 ADP  (cytosol)
   Genes: ayp1020_RS06885
   KEGG R00127

2. 1-(5-Phospho-D-ribosyl)-5-amino-4-imidazolecarboxylate carboxy-lyase, EC 4.1.1.21
   H+ + 5'-Phosphoribosyl-4-carboxy-5-aminoimidazole -> CO2 + AIR  (cytosol)
   Genes: (ayp1020_RS01880 and ayp1020_RS01875) or ayp1020_RS01880 or ayp1020_RS01875
   KEGG R04209

3. 2-(Formamido)-N1-(5-phosphoribosyl)acetamidine cyclo-ligase (ADP-forming), EC 6.3.3.1
   ATP + 5'-Phosphoribosylformylglycinamidine <-> ADP + Phosphate + H+ + AIR  (cytosol)
   Genes: ayp1020_RS01910
   KEGG R04208

4. 2'-Deoxyguanosine 5'-triphosphate:oxydized-thioredoxin 2'-oxidoreductase, EC 1.17.4.2
   GTP + trdrd -> H2O + dGTP + trdox  (cytosol)
   Genes: ayp1020_RS08820
   KEGG R02020

5. ATP:dGDP phosphotransferase, EC 2.7.4.6
   ATP + dGDP <-> ADP + dGTP  (cytosol)
   Genes: ayp1020_RS03795
   KEGG R01857

6. rxn04457
   5-Hydroxy-2-oxo-4-ureido-2,5-dihydro-1H-imidazole-5-carboxylate -> CO2 + (R)-Allantoin  (cytosol)
   KEGG R06605

7. 5-phosphoribosylamine:diphosphate phospho-alpha-D-ribosyltransferase (glutamate-amidating), EC 2.4.2.14
   H2O + L-Glutamine + PRPP -> PPi + L-Glutamate + H+ + 5-Phosphoribosylamine  (cytosol)
   Genes: ayp1020_RS01905
   KEGG R01072

8. 5-Phospho-D-ribosylamine:glycine ligase (ADP-forming), EC 6.3.4.13
   ATP + Glycine + 5-Phosphoribosylamine -> ADP + Phosphate + H+ + GAR  (cytosol)
   Genes: ayp1020_RS01925
   KEGG R04144

9. 10-Formyltetrahydrofolate:5'-phosphoribosylglycinamide formyltransferase, EC 2.1.2.2
   10-Formyltetrahydrofolate + GAR <-> H+ + Tetrahydrofolate + N-Formyl-GAR  (cytosol)
   Genes: ayp1020_RS01915
   KEGG R04325

10. 10-Formyltetrahydrofolate:5'-phosphoribosyl-5-amino-4-imidazolecarboxamide formyltransferase, EC 2.1.2.3
   10-Formyltetrahydrofolate + AICAR <-> Tetrahydrofolate + FAICAR  (cytosol)
   Genes: ayp1020_RS01920
   KEGG R04560

11. IMP 1,2-hydrolase (decyclizing), EC 2.1.2.3, 3.5.4.10
   H2O + IMP <-> FAICAR  (cytosol)
   Genes: ayp1020_RS01920
   KEGG R01127

12. 5'-Phosphoribosylformylglycinamide:L-glutamine amido-ligase (ADP-forming), EC 6.3.5.3
   H2O + ATP + L-Glutamine + N-Formyl-GAR -> ADP + Phosphate + L-Glutamate + H+ + 5'-Phosphoribosylformylglycinamidine  (cytosol)
   Genes: ayp1020_RS01890 and ayp1020_RS01895 and ayp1020_RS01900
   KEGG R04463

13. ATP:GDP phosphotransferase, EC 2.7.4.6
   ATP + GDP <-> ADP + GTP  (cytosol)
   Genes: ayp1020_RS03795
   KEGG R00330

14. Adenosine 5'-monophosphate phosphohydrolase, EC 3.1.3.5
   H2O + AMP -> Phosphate + Adenosine  (cytosol)
   Genes: ayp1020_RS11225
   KEGG R00183

15. Adenosine ribohydrolase, EC 3.2.2.1, 3.2.2.7, 3.2.2.8
   H2O + Adenosine <-> D-Ribose + Adenine  (cytosol)
   Genes: ayp1020_RS01835
   KEGG R01245

16. Xanthosine ribohydrolase, EC 3.2.2.1, 3.2.2.8
   H2O + Xanthosine <-> D-Ribose + XAN  (cytosol)
   Genes: ayp1020_RS01835
   KEGG R02143

17. Inosine ribohydrolase, EC 3.2.2.1, 3.2.2.2, 3.2.2.8
   H2O + Inosine <-> D-Ribose + HYXN  (cytosol)
   Genes: ayp1020_RS01835
   KEGG R01770

18. Guanosine ribohydrolase, EC 3.2.2.1, 3.2.2.8
   H2O + Guanosine <-> D-Ribose + Guanine  (cytosol)
   Genes: ayp1020_RS01835
   KEGG R01677

19. guanosine:phosphate alpha-D-ribosyltransferase, EC 2.4.2.1, 2.4.2.15
   Phosphate + Guanosine <-> Guanine + Ribose 1-phosphate  (cytosol)
   Genes: ayp1020_RS06505
   KEGG R02147

20. GMP:diphosphate 5-phospho-alpha-D-ribosyltransferase, EC 2.4.2.22, 2.4.2.7, 2.4.2.8
   PRPP + Guanine -> PPi + H+ + GMP  (cytosol)
   Genes: ayp1020_RS10920
   KEGG R01229

21. inosine-5'-phosphate:NADP+ oxidoreductase (aminating), EC 1.6.6.8, 1.7.1.7
   NADP + NH3 + IMP <-> NADPH + 2 H+ + GMP  (cytosol)
   Genes: ayp1020_RS03160
   KEGG R01134

22. Guanosine 5'-monophosphate phosphohydrolase, EC 3.1.3.5
   H2O + GMP -> Phosphate + Guanosine  (cytosol)
   Genes: ayp1020_RS11225
   KEGG R01227

23. ATP:GMP phosphotransferase, EC 2.7.4.8
   ATP + H+ + GMP <-> ADP + GDP  (cytosol)
   Genes: ayp1020_RS02510
   KEGG R00332

24. Deoxyguanosine:orthophosphate ribosyltransferase, EC 2.4.2.1, 2.4.2.4
   Phosphate + Deoxyguanosine <-> Guanine + deoxyribose-1-phosphate  (cytosol)
   Genes: ayp1020_RS06505
   KEGG R01969

25. Deoxyadenosine:orthophosphate ribosyltransferase, EC 2.4.2.1
   Phosphate + Deoxyadenosine <-> Adenine + deoxyribose-1-phosphate  (cytosol)
   Genes: ayp1020_RS06505
   KEGG R02557

26. AMP:diphosphate phospho-D-ribosyltransferase, EC 2.4.2.7, 2.4.2.8
   PRPP + Adenine -> PPi + AMP + H+  (cytosol)
   Genes: ayp1020_RS04535
   KEGG R00190

27. Adenosine:phosphate alpha-D-ribosyltransferase, EC 2.4.2.1
   Phosphate + Adenosine <-> Adenine + Ribose 1-phosphate  (cytosol)
   Genes: ayp1020_RS06505
   KEGG R01561

28. inosine:phosphate alpha-D-ribosyltransferase, EC 2.4.2.1, 2.4.2.15
   Phosphate + Inosine <-> HYXN + Ribose 1-phosphate  (cytosol)
   Genes: ayp1020_RS06505
   KEGG R01863

29. IMP:diphosphate phospho-D-ribosyltransferase, EC 2.4.2.8
   PRPP + HYXN -> PPi + H+ + IMP  (cytosol)
   Genes: ayp1020_RS10920
   KEGG R01132

30. IMP:L-aspartate ligase (GDP-forming), EC 6.3.4.4
   GTP + L-Aspartate + IMP -> Phosphate + GDP + 2 H+ + Adenylosuccinate  (cytosol)
   Genes: ayp1020_RS09975
   KEGG R01135

31. N6-(1,2-dicarboxyethyl)AMP AMP-lyase (fumarate-forming), EC 4.3.2.2
   Adenylosuccinate <-> AMP + Fumarate  (cytosol)
   Genes: ayp1020_RS05820
   KEGG R01083

32. 1-(5'-Phosphoribosyl)-5-amino-4-(N-succinocarboxamide)-imidazole AMP-lyase, EC 4.3.2.2
   SAICAR <-> H+ + Fumarate + AICAR  (cytosol)
   Genes: ayp1020_RS05820
   KEGG R04559

33. Inosine 5'-monophosphate phosphohydrolase, EC 3.1.3.5, 3.1.3.99
   H2O + IMP -> Phosphate + Inosine  (cytosol)
   Genes: ayp1020_RS11225
   KEGG R01126

34. IMP:NAD+ oxidoreductase, EC 1.1.1.205
   H2O + NAD + IMP <-> NADH + H+ + XMP  (cytosol)
   Genes: ayp1020_RS10515
   KEGG R01130

35. Xanthosine 5'-phosphate phosphohydrolase, EC 3.1.3.5
   H2O + XMP -> Phosphate + Xanthosine  (cytosol)
   Genes: ayp1020_RS11225
   KEGG R02719

36. Xanthosine:orthophosphate ribosyltransferase, EC 2.4.2.-, 2.4.2.1
   Phosphate + Xanthosine <-> XAN + Ribose 1-phosphate  (cytosol)
   Genes: ayp1020_RS06505
   KEGG R02297

37. XMP:pyrophosphate phosphoribosyltransferase, EC 2.4.2.22, 2.4.2.8
   PRPP + XAN -> PPi + H+ + XMP  (cytosol)
   Genes: ayp1020_RS10920 or ayp1020_RS10505
   KEGG R02142

38. Deoxyinosine:orthophosphate ribosyltransferase, EC 2.4.2.1, 2.4.2.4
   Phosphate + Deoxyinosine <-> HYXN + deoxyribose-1-phosphate  (cytosol)
   Genes: ayp1020_RS06505
   KEGG R02748

39. 1-(5-Phosphoribosyl)-5-amino-4-carboxyimidazole:L-aspartate ligase (ADP-forming), EC 6.3.2.6
   ATP + L-Aspartate + 5'-Phosphoribosyl-4-carboxy-5-aminoimidazole -> ADP + Phosphate + H+ + SAICAR  (cytosol)
   Genes: ayp1020_RS01885
   KEGG R04591

40. ATP:IDP phosphotransferase, EC 2.7.4.6
   ATP + IDP <-> ADP + ITP  (cytosol)
   Genes: ayp1020_RS03795
   KEGG R00722

41. ADPribose ribophosphohydrolase, EC 3.6.1.-, 3.6.1.13, 3.6.1.21
   H2O + ADPribose -> AMP + 2 H+ + ribose-5-phosphate  (cytosol)
   Genes: ayp1020_RS03915
   KEGG R01054_C00117xC03736

42. 2'-Deoxyadenosine 5'-diphosphate:oxidized-thioredoxin 2'-oxidoreductase, EC 1.17.4.1
   ADP + trdrd -> H2O + dADP + trdox  (cytosol)
   Genes: ayp1020_RS00490 and ayp1020_RS00495 and ayp1020_RS00485
   KEGG R02017

43. ATP:dAMP phosphotransferase, EC 2.7.4.11, 2.7.4.3
   ATP + H+ + dAMP <-> ADP + dADP  (cytosol)
   Genes: ayp1020_RS06885
   KEGG R01547

44. ATP:dADP phosphotransferase, EC 2.7.4.6
   ATP + dADP <-> ADP + dATP  (cytosol)
   Genes: ayp1020_RS03795
   KEGG R01137

45. ATP:sulfate adenylyltransferase, EC 2.7.7.4
   ATP + Sulfate <-> PPi + APS  (cytosol)
   Genes: ayp1020_RS08845
   KEGG R00529

46. ATP:adenylylsulfate 3'-phosphotransferase, EC 2.7.1.25
   ATP + APS <-> ADP + 3-phosphoadenylylsulfate + H+  (cytosol)
   Genes: ayp1020_RS08840
   KEGG R00509

47. ATP:GTP 3'-diphosphotransferase, EC 2.7.6.5
   ATP + GTP <-> AMP + 2 H+ + Guanosine 5'-triphosphate,3'-diphosphate  (cytosol)
   Genes: ayp1020_RS04530 or (ayp1020_RS08140 and ayp1020_RS01290)
   KEGG R00429

48. ATP diphosphate-lyase (cyclizing; 3',5'-cyclic-AMP-forming), EC 4.6.1.1
   ATP -> PPi + H+ + cAMP  (cytosol)
   Genes: ayp1020_RS01280 or ayp1020_RS01280
   KEGG R00089

49. Urea amidohydrolase, EC 3.5.1.5
   H2O + 2 H+ + Urea -> CO2 + 2 NH3  (cytosol)
   Genes: (ayp1020_RS07175 and ayp1020_RS07170 and ayp1020_RS07180) or (ayp1020_RS07195 and ayp1020_RS07200 and ayp1020_RS07185 and ayp1020_RS07190)
   KEGG R00131

50. 2',3'-Cyclic AMP 3'-nucleotidohydrolase, EC 3.1.4.16
   H2O + 2',3'-Cyclic AMP -> H+ + 3'-AMP  (cytosol)
   Genes: ayp1020_RS01375 and ayp1020_RS09305
   KEGG R03537

51. 2',3'-Cyclic GMP 3'-nucleotidohydrolase, EC 3.1.4.16
   H2O + 2',3'-Cyclic GMP -> H+ + Gp  (cytosol)
   Genes: ayp1020_RS01375 and ayp1020_RS09305
   KEGG R05135

52. 2'-Deoxyguanosine 5'-diphosphate:oxidized-thioredoxin 2'-oxidoreductase, EC 1.17.4.1
   GDP + trdrd -> H2O + dGDP + trdox  (cytosol)
   Genes: ayp1020_RS00490 and ayp1020_RS00495 and ayp1020_RS00485
   KEGG R02019

53. ATP:(d)GMP phosphotransferase, EC 2.7.4.12, 2.7.4.8
   ATP + H+ + dGMP <-> ADP + dGDP  (cytosol)
   Genes: ayp1020_RS02510
   KEGG R02090

54. ATP:carbamate phosphotransferase, EC 2.7.2.2
   ATP + CO2 + NH3 <-> ADP + 2 H+ + Carbamoylphosphate  (cytosol)
   Genes: ayp1020_RS09600 and ayp1020_RS08995
   KEGG R00150

55. 2'-Deoxyadenosine 5'-triphosphate:oxydized-thioredoxin 2'-oxidoreductase, EC 1.17.4.2
   ATP + trdrd -> H2O + dATP + trdox  (cytosol)
   Genes: ayp1020_RS08820
   KEGG R02014

56. 2'-Deoxyguanosine 5'-monophosphate phosphohydrolase, EC 3.1.3.5
   H2O + dGMP -> Phosphate + Deoxyguanosine  (cytosol)
   Genes: ayp1020_RS11225
   KEGG R01968

57. ATP:deoxyguanosine 5'-phosphotransferase, EC 2.7.1.113
   ATP + Deoxyguanosine <-> ADP + H+ + dGMP  (cytosol)
   Genes: ayp1020_RS11255 and ayp1020_RS11250
   KEGG R01967

58. ATP:deoxyadenosine 5'-phosphotransferase, EC 2.7.1.76
   ATP + Deoxyadenosine <-> ADP + H+ + dAMP  (cytosol)
   Genes: ayp1020_RS11255 and ayp1020_RS11250
   KEGG R02089

59. 2'-Deoxyadenosine 5'-monophosphate phosphohydrolase, EC 3.1.3.5
   H2O + dAMP -> Phosphate + Deoxyadenosine  (cytosol)
   Genes: ayp1020_RS11225
   KEGG R02088